A KEGG organism pathway
Organism: Staphylococcus aureus USA300-ISMMS1 (MRSA) (Prokaryotes > Bacteria > Bacilli > Staphylococcus)
Projected from a reference pathway through KEGG orthologs, so not all of it need apply to this organism.

Interactions and regulation (reference wiring, genes placed by orthology):
- AZ30_05175 [ptsI] activates AZ30_05170 [ptsH] by phosphorylation.
- AZ30_05170 [ptsH] activates AZ30_06945 [crr], AZ30_08735 [nagE], the complex of AZ30_01215 [malX] + AZ30_06945 [crr], AZ30_01000 [scrA]/AZ30_12510 [scrA], the complex of AZ30_02300 [treB] + AZ30_06945 [crr], the complex of AZ30_11590 [lacE] + AZ30_11595 [lacF], AZ30_11370 [cmtB]/AZ30_11360 [mtlA], the complex of AZ30_01235 [gatB] + gatC + AZ30_01230 [gatA], the complex of ulaA + AZ30_01700 [ulaC] + AZ30_01695 [ulaB], AZ30_00985 [ptsG]/AZ30_13300 [ptsG] and AZ30_13815 [manP] by phosphorylation.
- AZ30_06945 [crr] is linked to D-Glucose 6-phosphate (relation type not given).
- AZ30_00985 [ptsG]/AZ30_13300 [ptsG] is linked to D-Glucose 6-phosphate (relation type not given).
- AZ30_08735 [nagE] is linked to N-Acetyl-D-glucosamine 6-phosphate (relation type not given).
- The complex of AZ30_01215 [malX] + AZ30_06945 [crr] is linked to Maltose 6'-phosphate/D-Glucose 6-phosphate (relation type not given).
- AZ30_01000 [scrA]/AZ30_12510 [scrA] is linked to Sucrose 6-phosphate (relation type not given).
- AZ30_06945 [crr] is linked to Arbutin 6-phosphate/Salicin 6-phosphate/6-Phospho-beta-D-glucosyl-(1,4)-D-glucose (relation type not given).
- AZ30_06945 [crr] is linked to N-Acetylmuramic acid 6-phosphate (relation type not given).
- The complex of AZ30_02300 [treB] + AZ30_06945 [crr] is linked to alpha,alpha'-Trehalose 6-phosphate (relation type not given).
- The complex of AZ30_01235 [gatB] + gatC + AZ30_01230 [gatA] is linked to Galactitol 1-phosphate (relation type not given).
- AZ30_13815 [manP] activates D-Mannose 6-phosphate by phosphorylation.
- AZ30_11370 [cmtB]/AZ30_11360 [mtlA] is linked to D-Mannitol 1-phosphate (relation type not given).
- The complex of AZ30_11590 [lacE] + AZ30_11595 [lacF] is linked to Lactose 6'-phosphate (relation type not given).
- The complex of ulaA + AZ30_01700 [ulaC] + AZ30_01695 [ulaB] is linked to L-Ascorbate 6-phosphate (relation type not given).
- AZ30_05170 [ptsH] activates AZ30_03650 [fruA] by phosphorylation.
- D-Glucose is linked to AZ30_06945 [crr] (relation type not given).
- AZ30_03645 [fruK] is linked to beta-D-Fructose 1,6-bisphosphate (relation type not given).
- N-Acetyl-D-glucosamine is linked to AZ30_08735 [nagE] (relation type not given).
- Maltose/D-Glucose is linked to the complex of AZ30_01215 [malX] + AZ30_06945 [crr] (relation type not given).
- D-Glucose/D-Glucoside is linked to AZ30_00985 [ptsG]/AZ30_13300 [ptsG] (relation type not given).
- Sucrose is linked to AZ30_01000 [scrA]/AZ30_12510 [scrA] (relation type not given).
- Arbutin/Salicin/Cellobiose is linked to AZ30_06945 [crr] (relation type not given).
- alpha,alpha-Trehalose is linked to the complex of AZ30_02300 [treB] + AZ30_06945 [crr] (relation type not given).
- N-Acetylmuramate is linked to AZ30_06945 [crr] (relation type not given).
- Galactitol is linked to the complex of AZ30_01235 [gatB] + gatC + AZ30_01230 [gatA] (relation type not given).
- Lactose is linked to the complex of AZ30_11590 [lacE] + AZ30_11595 [lacF] (relation type not given).
- Mannitol is linked to AZ30_11370 [cmtB]/AZ30_11360 [mtlA] (relation type not given).
- D-Mannose activates AZ30_13815 [manP] by phosphorylation.
- Ascorbate is linked to the complex of ulaA + AZ30_01700 [ulaC] + AZ30_01695 [ulaB] (relation type not given).

Genes:
- AZ30_05175: phosphoenolpyruvate-protein phosphotransferase [K08483; EC 2.7.3.9]
- AZ30_05170: phosphocarrier protein HPr [K02784]
- AZ30_00985: PTS glucose transporter subunit IIABC [K20118; EC 2.7.1.199]
- AZ30_13300: PTS glucose transporter subunit IIABC [K20118; EC 2.7.1.199]
- AZ30_06945: PTS glucose transporter subunit IIA [K02777; EC 2.7.1.-]
- AZ30_08735: PTS glucose transporter subunit IIBC [K02804; EC 2.7.1.193]
- AZ30_01215: PTS glucose transporter subunit IIB [K02791; EC 2.7.1.199, 2.7.1.208]
- AZ30_01000: permease [K02810; EC 2.7.1.211]
- AZ30_12510: PTS sucrose transporter subunit IIBC [K02810; EC 2.7.1.211]
- AZ30_12240: PTS alpha-glucoside transporter subunit IIBC [K02750; EC 2.7.1.208, 2.7.1.-]
- AZ30_02300: PTS ascorbate transporter subunit IIA [K02819; EC 2.7.1.201]
- AZ30_13815: PTS mannose transporter subunit IIABC [K25814; EC 2.7.1.191]
- AZ30_11370: PTS mannitol transporter subunit IIA [K02798; EC 2.7.1.197]
- AZ30_11360: PTS mannitol transporter subunit IIB [K02800; EC 2.7.1.197]
- AZ30_11595: PTS lactose transporter subunit IIA [K02786; EC 2.7.1.207]
- AZ30_11590: PTS lactose transporter subunit IIBC [K02788; EC 2.7.1.207]
- AZ30_01230: PTS sugar transporter subunit IIA [K02773; EC 2.7.1.200]
- AZ30_01235: PTS galactitol transporter subunit IIB [K02774; EC 2.7.1.200]
- gatC (AZ30_01240): PTS galactitol transporter subunit IIC [K02775]
- AZ30_01700: PTS ascorbate transporter subunit IIA [K02821; EC 2.7.1.194]
- AZ30_01695: PTS lactose transporter subunit IIB [K02822; EC 2.7.1.194]
- ulaA (AZ30_01690): PTS ascorbate transporter subunit IIC [K03475]
- AZ30_03650: PTS fructose transporter subunit IIC [K02770; EC 2.7.1.202]
- AZ30_03645: phosphofructokinase [K00882; EC 2.7.1.56]

Name of this pathway: Phosphotransferase system (PTS) - Staphylococcus aureus USA300-ISMMS1 (MRSA)
KEGG pathway saui02060
Class: Environmental Information Processing > Membrane transport
